One subsystem of 1262957.0 (lanl/friendlyNets), a genome-scale metabolic model of Ruminococcus sp. CAG:382: 12 reactions and 10 genes.
The model file names no subsystems; reactions are grouped by the subsystem or pathway that their identifiers have in BiGG, VMH, KEGG or MetaCyc, so a group may be only a fragment of its pathway.

- ATP + L-Aspartate <-> 4-Phospho-L-aspartate + ADP in the cytosol. ATP:L-aspartate 4-phosphotransferase (EC 2.7.2.4), encoded by CDD03892.1.
- NADPH + H+ + 4-Phospho-L-aspartate -> NADP + Phosphate + L-Aspartate4-semialdehyde in the cytosol. L-Aspartate-4-semialdehyde:NADP+ oxidoreductase (phosphorylating) (EC 1.2.1.11), encoded by CDD03342.1.
- L-Homoserine + NAD <-> NADH + H+ + L-Aspartate4-semialdehyde in the cytosol. L-Homoserine:NAD+ oxidoreductase (EC 1.1.1.3), encoded by CDD02826.1.
- NADP + L-Homoserine <-> NADPH + H+ + L-Aspartate4-semialdehyde in the cytosol. L-Homoserine:NADP+ oxidoreductase (EC 1.1.1.3), encoded by CDD02826.1.
- Glycerate + ATP -> 3-Phosphoglycerate + ADP + H+ in the cytosol. ATP:(R)-glycerate 3-phosphotransferase (EC 2.7.1.31), encoded by CDD02156.1.
- NAD + 3-Phosphoglycerate <-> 3-Phosphonooxypyruvate + NADH + H+ in the cytosol. 3-Phospho-D-glycerate:NAD+ 2-oxidoreductase (EC 1.1.1.95), encoded by CDD01811.1 or CDD02850.1.
- phosphoserine + 2-Oxoglutarate <-> L-Glutamate + 3-Phosphonooxypyruvate in the cytosol. 3-Phosphoserine:2-oxoglutarate aminotransferase (EC 2.6.1.52), encoded by CDD01813.1.
- 5-10-Methylenetetrahydrofolate + H2O + Glycine <-> Tetrahydrofolate + L-Serine in the cytosol. 5,10-Methylenetetrahydrofolate:glycine hydroxymethyltransferase (EC 2.1.2.1), encoded by CDD02633.1.
- L-Serine + Homocysteine <-> (2R)-2-azaniumyl-4-{[(2R)-2-azaniumyl-2-carboxylatoethyl]sulfanyl}butanoate + H2O in the cytosol. L-serine hydro-lyase (adding homocysteine; L-cystathionine-forming) (EC 4.2.1.22), encoded by CDD03321.1.
- H2O + (2R)-2-azaniumyl-4-{[(2R)-2-azaniumyl-2-carboxylatoethyl]sulfanyl}butanoate -> NH3 + L-Cysteine + 2-Oxobutyrate in the cytosol. CYSTAGLY-RXN, no gene assigned.
- O-Phospho-L-homoserine + H2O -> Phosphate + L-Threonine in the cytosol. O-phospho-L-homoserine phosphate-lyase (adding water;L-threonine-forming) (EC 4.2.3.1, 4.2.99.2), encoded by CDD02997.1.
- Glycine + H+ + Succinyl-CoA -> CoA + CO2 + 5-Aminolevulinate in the cytosol. Succinyl-CoA:glycine C-succinyl-transferase(decarboxylating) (EC 2.3.1.37), no gene assigned.

Subsystem: Glycine, serine and threonine metabolism